Path2Models BMID000000140406: Butirosin and neomycin biosynthesis
Organism: Micavibrio aeruginosavorus (strain ARL-13)
2 reactions and 2 genes.
The model assigns no subsystems; reactions are grouped by the KEGG pathway of their KEGG reaction, so a group may be only a fragment of its pathway. Arrows are two-way because the pipeline did not curate directions.

- H(+) + beta-D-glucose 6-phosphate(2-) + ADP <-> ATP + D-glucopyranose in the intracellular. ATP:D-glucose 6-phosphotransferase (EC 2.7.1.1, 2.7.1.2), encoded by MICA_603.
- 2 H(+) + flavin mononucleotide + NADPH <-> FMNH2 + NADP(+) in the intracellular. FMNH2:NADP+ oxidoreductase (EC 1.5.1.-, 1.5.1.29, 1.5.1.38, 1.5.1.39), encoded by MetaCyc_GJBW_1412_MONOMER.

Genes: MICA_603, MetaCyc_GJBW_1412_MONOMER